One subsystem of KBase model GCF_000218545.1, a genome-scale metabolic model of Cellulomonas gilvus ATCC 13127: 3 reactions and 8 genes.
The model file names no subsystems; reactions are grouped by the subsystem or pathway that their identifiers have in BiGG, VMH, KEGG or MetaCyc, so a group may be only a fragment of its pathway.

1. L-cysteinylglycine dipeptidase, EC 3.4.11.1, 3.4.11.2, 3.4.11.23
   H2O + Cys-Gly ⇌ Glycine + L-Cysteine  (cytosol)
   Genes: (CELGI_RS00360 and CELGI_RS04270 and CELGI_RS06995 and CELGI_RS15320) or (CELGI_RS07095 and CELGI_RS12800) or CELGI_RS11100

2. gamma-L-Glutamyl-L-cysteine:glycine ligase (ADP-forming), EC 6.3.2.3
   ATP + Glycine + gamma-Glutamylcysteine → ADP + Phosphate + GSH + H+  (cytosol)
   Genes: CELGI_RS09450

3. glutathione gamma-glutamylaminopeptidase, EC 2.3.2.2, 3.4.19.13
   L-Glutamate + Cys-Gly → H2O + GSH  (cytosol)

Genes: CELGI_RS09450, CELGI_RS00360, CELGI_RS04270, CELGI_RS06995, CELGI_RS15320, CELGI_RS07095, CELGI_RS12800, CELGI_RS11100

Subsystem: Glutathione metabolism